glycine biosynthesis II in Ruminococcus sp. JC304
Subsystem of 1095771.0 (lanl/friendlyNets), a genome-scale metabolic model of Ruminococcus sp. JC304. It holds 3 reactions.
The model file names no subsystems; reactions are grouped by the subsystem or pathway that their identifiers have in BiGG, VMH, KEGG or MetaCyc, so a group may be only a fragment of its pathway.

reaction | equation | compartment | EC | gene rule | PMID
RXN-8629 | DIHYDROLIPOYL-GCVH + NAD → PROTEIN-LIPOYLLYSINE + NADH + H+ | cytosol | 1.8.1.4 | - | -
glycine:H-protein-lipoyllysine oxidoreductase (decarboxylating, acceptor-amino-methylating) | Glycine + H+ + PROTEIN-LIPOYLLYSINE → CO2 + AMINOMETHYLDIHYDROLIPOYL-GCVH | cytosol | 1.4.4.2 | - | -
[protein]-8-S-aminomethyldihydrolipoyllysine:tetrahydrofolate aminomethyltransferase (ammonia-forming) | AMINOMETHYLDIHYDROLIPOYL-GCVH + Tetrahydrofolate → NH3 + 5-10-Methylenetetrahydrofolate + DIHYDROLIPOYL-GCVH | cytosol | 2.1.2.10 | - | -